Staphylococcus aureus subsp. aureus JH1 SEED model (ModelSEED/ProjectNotebooks): Proline, 4-hydroxyproline uptake and utilization
Organism: Staphylococcus aureus subsp. aureus JH1
3 reactions and 2 genes.

1. L-Glutamate 5-semialdehyde:NAD+ oxidoreductase (rxn00183), EC 1.5.1.12
   H2O + NAD + L-Glutamate5-semialdehyde ⇌ NADH + L-Glutamate + 2 H+  (cytosol)
   Genes: peg.1048

2. Proline dehydrogenase (rxn09188), EC 1.5.99.8
   FAD + L-Proline ⇌ FADH2 + 1-Pyrroline-5-carboxylate  (cytosol)
   Genes: peg.123

3. trans-4-Hydroxy-L-proline:NAD+ oxidoreductase (rxn02359), EC 1.5.1.12
   FAD + trans-4-Hydroxy-L-proline ⇌ FADH2 + 3-Hydroxy-L-1-pyrroline-5-carboxylate  (cytosol)
   Genes: peg.123